Cardiolipin Biosynthesis CL(10:0/11:0/i-14:0/i-14:0) (SMP0176302, PW177994)

Organism: Homo sapiens
Category: Metabolic

Description
Cardiolipin (CL) is an important component of the inner mitochondrial membrane where it constitutes about 20% of the total lipid composition. It is essential for the optimal function of numerous enzymes that are involved in mitochondrial energy metabolism (Wikipedia). Cardiolipin biosynthesis occurs mainly in the mitochondria, but there also exists an alternative synthesis route for CDP-diacylglycerol that takes place in the endoplasmic reticulum. This second route may supplement this pathway. All membrane-localized enzymes are coloured dark green in the image. First, dihydroxyacetone phosphate (or glycerone phosphate) from glycolysis is used by the cytosolic enzyme glycerol-3-phosphate dehydrogenase [NAD(+)] to synthesize sn-glycerol 3-phosphate. Second, the mitochondrial outer membrane enzyme glycerol-3-phosphate acyltransferase esterifies an acyl-group to the sn-1 position of sn-glycerol 3-phosphate to form 1-acyl-sn-glycerol 3-phosphate (lysophosphatidic acid or LPA). Third, the enzyme 1-acyl-sn-glycerol-3-phosphate acyltransferase converts LPA into phosphatidic acid (PA or 1,2-diacyl-sn-glycerol 3-phosphate) by esterifying an acyl-group to the sn-2 position of the glycerol backbone. PA is then transferred to the inner mitochondrial membrane to continue cardiolipin synthesis. Fourth, magnesium-dependent phosphatidate cytidylyltransferase catalyzes the conversion of PA into CDP-diacylglycerol. Fifth, CDP-diacylglycerol--glycerol-3-phosphate 3-phosphatidyltransferase synthesizes phosphatidylglycerophosphate (PGP). Sixth, phosphatidylglycerophosphatase and protein-tyrosine phosphatase dephosphorylates PGP to form phosphatidylglycerol (PG). Last, cardiolipin synthase catalyzes the synthesis of cardiolipin by transferring a phosphatidyl group from a second CDP-diacylglycerol to PG. It requires a divalent metal cation cofactor.

Reactions among these elements
1. Dihydroxyacetone phosphate + NADH => Glycerol 3-phosphate + NAD; enzyme: Glycerol-3-phosphate dehydrogenase [NAD(+)], cytoplasmic (GPD1)
2. Decanoyl-CoA + Glycerol 3-phosphate => Coenzyme A + LysoPA(10:0/0:0); enzyme: Glycerol-3-phosphate acyltransferase (GPAM), glycerol-3-phosphate acyltransferase

Proteins
Glycerol-3-phosphate dehydrogenase [NAD(+)], cytoplasmic (GPD1, P21695); 1-Acyl-sn-glycerol-3-phosphate acyltransferase epsilon (AGPAT5, Q9NUQ2); Phosphatidate cytidylyltransferase 2 (CDS2, O95674); CDP-diacylglycerol--glycerol-3-phosphate 3-phosphatidyltransferase, mitochondrial (PGS1, Q32NB8); Phosphatidylglycerophosphatase and protein-tyrosine phosphatase 1 (PTPMT1, Q8WUK0); Cardiolipin synthase (CRLS1, Q9UJA2); Glycerol-3-phosphate acyltransferase

Genes in the diagram
GPAM

Metabolites
CDP-DG(i-14:0/i-14:0); Coenzyme A; Cytidine monophosphate; Cytidine triphosphate; Decanoyl-CoA; Dihydroxyacetone phosphate; Glycerol 3-phosphate; Hydrogen Ion; LysoPA(10:0/0:0); NAD; NADH; PG(16:0/16:0); Phosphate; Pyrophosphate; Undecanoyl-CoA; Water

References
PMID 16678169, PMID 21173190, PMID 22409430, PMID 18238778, PMID 16460752, PMID 24549054, PMID 7772607, PMID 14702039, PMID 17974005